Murein Recycling in Escherichia coli (genome 562.58369)
Subsystem of BiGGr 562_58369, a genome-scale metabolic model of Escherichia coli (genome 562.58369). It holds 38 reactions and 40 genes.
The model file names no subsystems; reactions are grouped by the subsystem or pathway that their identifiers have in BiGG, VMH, KEGG or MetaCyc, so a group may be only a fragment of its pathway.

reaction | equation | compartment | EC | gene rule | PMID
ALAALAD: D-alanine-D-alanine dipeptidase | D-alanyl-D-alanine zwitterion + H2O → 2 D-alanine | cytosol | 3.4.13.22 | BOGFCJGL_02461 | -
__Ecoli_panGEMs__MDDEP3pp: Murein D,D-endopeptidase (murein5px4p) (periplasm) | Two disacharide linked murein units, pentapeptide crosslinked tetrapeptide (A2pm->D-ala) (middle of chain) + H2O → Two linked disacharide pentapeptide and tetrapeptide murein units (uncrosslinked, middle of chain) | periplasm | - | BOGFCJGL_00531 or BOGFCJGL_01521 or BOGFCJGL_01756 or BOGFCJGL_01715 or BOGFCJGL_04608 or BOGFCJGL_02271 or BOGFCJGL_02065 | -
__Ecoli_panGEMs__MDDEP4pp: Murein D,D-endopeptidase (murein4px4px4p) (periplasm) | Three disacharide linked murein units (tetrapeptide crosslinked tetrapeptide (A2pm->D-ala) & tetrapeptide corsslinked tetrapeptide (A2pm->D-ala)) (middle of chain) + H2O → Three disacharide linked murein units (tetrapeptide crosslinked tetrapeptide (A2pm->D-ala), one uncrosslinked tetrapaptide) (middle of chain) | periplasm | - | BOGFCJGL_00531 or BOGFCJGL_01521 or BOGFCJGL_01756 or BOGFCJGL_04608 or BOGFCJGL_01715 or BOGFCJGL_02271 or BOGFCJGL_02065 | -
__Ecoli_panGEMs__MLTGY4pp: Murein lytic transglycosylase (murein4px4p4p) (periplasm) | Three disacharide linked murein units (tetrapeptide crosslinked tetrapeptide (A2pm->D-ala), one uncrosslinked tetrapaptide) (middle of chain) → N-Acetyl-D-glucosamine(anhydrous)N-Acetylmuramyl-tetrapeptide + Two disacharide linked murein units, tetrapeptide corsslinked tetrapeptide (A2pm->D-ala) (middle of chain) | periplasm | - | BOGFCJGL_04149 or BOGFCJGL_01042 or BOGFCJGL_01157 or BOGFCJGL_02890 or BOGFCJGL_00880 or BOGFCJGL_01296 or BOGFCJGL_04368 or BOGFCJGL_02961 | -
__Ecoli_panGEMs__AGM4Pt2pp: GlcNAc-anhMurNAc tetrapeptide transport in via proton symport (periplasm) | N-Acetyl-D-glucosamine(anhydrous)N-Acetylmuramyl-tetrapeptide [periplasm] + hydron [periplasm] → N-Acetyl-D-glucosamine(anhydrous)N-Acetylmuramyl-tetrapeptide [cytosol] + hydron [cytosol] | several | - | BOGFCJGL_04668 | -
__Ecoli_panGEMs__AGM4PA: N-Acetyl-D-glucosamine(anhydrous)N-Acetylmuramyl-tetrapeptide amidase | N-Acetyl-D-glucosamine(anhydrous)N-Acetylmuramyl-tetrapeptide + H2O → L-alanine-D-glutamate-meso-2,6-diaminoheptanedioate-D-alanine + N-Acetyl-D-glucosamine(anhydrous)N-Acetylmuramic acid | cytosol | - | BOGFCJGL_04265 | -
__Ecoli_panGEMs__4PCP: Tetrapeptide L,D-carboxypeptidase | L-alanine-D-glutamate-meso-2,6-diaminoheptanedioate-D-alanine + H2O → L-alanine-D-glutamate-meso-2,6-diaminoheptanedioate + D-alanine | cytosol | - | BOGFCJGL_02891 | -
__Ecoli_panGEMs__LADGMDH: L-alanyl-gamma-D-glutamyl-meso-diaminopimelate hydrolase | L-alanine-D-glutamate-meso-2,6-diaminoheptanedioate + H2O → meso-2,6-diaminopimelic acid dizwitterion + L-alanyl-D-glutamate(1-) | cytosol | - | BOGFCJGL_02663 | -
ALAGLUE: L-alanyl-gamma-glutamate epimerase | L-alanyl-D-glutamate(1-) ⇌ L-alanyl-L-glutamate(1-) | cytosol | 5.1.1.20 | BOGFCJGL_02664 | -
LALGP: L-alanyl-gamma-L-glutamate peptidase | L-alanyl-L-glutamate(1-) + H2O → L-alanine + L-glutamate(1-) | cytosol | 3.4.13.18 | BOGFCJGL_04429 | -
__Ecoli_panGEMs__UM3PL: UDP-N-acetylmuramate:L-alanyl-gamma-D-glutamyl-meso-diaminopimelate ligase | L-alanine-D-glutamate-meso-2,6-diaminoheptanedioate + ATP(4-) + UDP-N-acetyl-alpha-D-muramate(3-) → ADP(3-) + hydron + phosphate + UDP-N-acetyl-alpha-D-muramoyl-L-alanyl-D-gamma-glutamyl-meso-2,6-diaminoheptanedioate(4-) | cytosol | - | BOGFCJGL_03997 | -
__Ecoli_panGEMs__UM4PL: UDP-N-acetylmuramate:L-alanyl-gamma-D-glutamyl-meso-diaminopimelate-D-alanine ligase | L-alanine-D-glutamate-meso-2,6-diaminoheptanedioate-D-alanine + ATP(4-) + UDP-N-acetyl-alpha-D-muramate(3-) → UDP-N-acetylmuramoyl-L-alanyl-D-gamma-glutamyl-meso-2,6-diaminopimelate-D-alanine + ADP(3-) + hydron + phosphate | cytosol | - | BOGFCJGL_03997 | -
__Ecoli_panGEMs__UM4PCP: UDP-N-acetylmuramoyl-L-alanyl-D-gamma-glutamyl-meso-2,6-diaminopimelate-D-alanine L,D-carboxypeptidase | UDP-N-acetylmuramoyl-L-alanyl-D-gamma-glutamyl-meso-2,6-diaminopimelate-D-alanine + H2O → D-alanine + UDP-N-acetyl-alpha-D-muramoyl-L-alanyl-D-gamma-glutamyl-meso-2,6-diaminoheptanedioate(4-) | cytosol | - | BOGFCJGL_02891 | -
__Ecoli_panGEMs__AGMH: N-Acetyl-D-glucosamine(anhydrous)N-Acetylmuramyl beta -1,4-N-acetylglucosaminidase | N-Acetyl-D-glucosamine(anhydrous)N-Acetylmuramic acid + H2O → N-acetyl-D-glucosamine + 1,6-anhydro-N-acetyl-beta-muramate | cytosol | - | BOGFCJGL_02951 | -
ACGAMK: N-acetylglucosamine kinase | N-acetyl-D-glucosamine + ATP(4-) → N-acetyl-D-glucosamine 6-phosphate(2-) + ADP(3-) + hydron | cytosol | 2.7.1.59 | BOGFCJGL_02939 | -
ANHMK: 1,6-anhydrous-N-Acetylmuramate kinase | 1,6-anhydro-N-acetyl-beta-muramate + ATP(4-) + H2O → N-acetyl-beta-muramate 6-phosphate + ADP(3-) + hydron | cytosol | - | BOGFCJGL_02287 | -
__Ecoli_panGEMs__AGM4PCP: N-Acetyl-D-glucosamine(anhydrous)N-Acetylmuramyl-tetrapeptide L,D-carboxypeptidase | N-Acetyl-D-glucosamine(anhydrous)N-Acetylmuramyl-tetrapeptide + H2O → N-Acetyl-D-glucosamine(anhydrous)N-Acetylmuramyl-tripeptide + D-alanine | cytosol | - | BOGFCJGL_02891 | -
__Ecoli_panGEMs__AGM3PA: N-Acetyl-D-glucosamine(anhydrous)N-Acetylmuramyl-tripeptide amidase | N-Acetyl-D-glucosamine(anhydrous)N-Acetylmuramyl-tripeptide + H2O → L-alanine-D-glutamate-meso-2,6-diaminoheptanedioate + N-Acetyl-D-glucosamine(anhydrous)N-Acetylmuramic acid | cytosol | - | BOGFCJGL_04265 | -
__Ecoli_panGEMs__AGM3PH: N-Acetyl-D-glucosamine(anhydrous)N-Acetylmuramyl-tripeptide beta -1,4-N-acetylglucosaminidase | N-Acetyl-D-glucosamine(anhydrous)N-Acetylmuramyl-tripeptide + H2O → 1,6-anhydrous-N-Acetylmuramyl-tripeptide + N-acetyl-D-glucosamine | cytosol | - | BOGFCJGL_02951 | -
__Ecoli_panGEMs__AM3PA: Anhydrous-N-Acetylmuramyl-tripeptide amidase | 1,6-anhydrous-N-Acetylmuramyl-tripeptide + H2O → L-alanine-D-glutamate-meso-2,6-diaminoheptanedioate + 1,6-anhydro-N-acetyl-beta-muramate | cytosol | - | BOGFCJGL_04265 | -
__Ecoli_panGEMs__AGM4PH: N-Acetyl-D-glucosamine(anhydrous)N-Acetylmuramyl-tetrapeptide beta -1,4-N-acetylglucosaminidase | N-Acetyl-D-glucosamine(anhydrous)N-Acetylmuramyl-tetrapeptide + H2O → 1,6-anhydrous-N-Acetylmuramyl-tetrapeptide + N-acetyl-D-glucosamine | cytosol | - | BOGFCJGL_02951 | -
__Ecoli_panGEMs__AM4PCP: Anhydrous-N-Acetylmuramyl-tetrapeptide L,D-carboxypeptidase | 1,6-anhydrous-N-Acetylmuramyl-tetrapeptide + H2O → 1,6-anhydrous-N-Acetylmuramyl-tripeptide + D-alanine | cytosol | - | BOGFCJGL_02891 | -
__Ecoli_panGEMs__AM4PA: Anhydrous-N-Acetylmuramyl-tetrapeptide amidase | 1,6-anhydrous-N-Acetylmuramyl-tetrapeptide + H2O → L-alanine-D-glutamate-meso-2,6-diaminoheptanedioate-D-alanine + 1,6-anhydro-N-acetyl-beta-muramate | cytosol | - | BOGFCJGL_04265 | -
__Ecoli_panGEMs__AGM4PApp: N-Acetyl-D-glucosamine(anhydrous)N-Acetylmuramyl-tetrapeptide amidase (periplasm) | N-Acetyl-D-glucosamine(anhydrous)N-Acetylmuramyl-tetrapeptide + H2O → L-alanine-D-glutamate-meso-2,6-diaminoheptanedioate-D-alanine + N-Acetyl-D-glucosamine(anhydrous)N-Acetylmuramic acid | periplasm | - | BOGFCJGL_01040 or BOGFCJGL_03935 or BOGFCJGL_01433 or BOGFCJGL_05100 | -
__Ecoli_panGEMs__4PEPTabcpp: Tetrapeptide (LalaDgluMdapDala) transport via ABC system (periplasm) | L-alanine-D-glutamate-meso-2,6-diaminoheptanedioate-D-alanine [periplasm] + ATP(4-) [cytosol] + H2O [cytosol] → L-alanine-D-glutamate-meso-2,6-diaminoheptanedioate-D-alanine [cytosol] + ADP(3-) [cytosol] + hydron [cytosol] + phosphate [cytosol] | several | - | (BOGFCJGL_02835 and BOGFCJGL_02831 and BOGFCJGL_02834 and BOGFCJGL_02833 and BOGFCJGL_02832) or (BOGFCJGL_01713 and BOGFCJGL_01710 and BOGFCJGL_01712 and BOGFCJGL_01711) | -
__Ecoli_panGEMs__4PCPpp: Tetrapeptide L,D-carboxypeptidase (periplasm) | L-alanine-D-glutamate-meso-2,6-diaminoheptanedioate-D-alanine + H2O → L-alanine-D-glutamate-meso-2,6-diaminoheptanedioate + D-alanine | periplasm | - | BOGFCJGL_01715 | -
__Ecoli_panGEMs__3PEPTabcpp: Tripeptide (LalaDgluMdap) transport via ABC system (periplasm) | L-alanine-D-glutamate-meso-2,6-diaminoheptanedioate [periplasm] + ATP(4-) [cytosol] + H2O [cytosol] → L-alanine-D-glutamate-meso-2,6-diaminoheptanedioate [cytosol] + ADP(3-) [cytosol] + hydron [cytosol] + phosphate [cytosol] | several | - | (BOGFCJGL_02833 and BOGFCJGL_02831 and BOGFCJGL_02834 and BOGFCJGL_02659 and BOGFCJGL_02832) or (BOGFCJGL_01713 and BOGFCJGL_01710 and BOGFCJGL_01712 and BOGFCJGL_01711) or (BOGFCJGL_02833 and BOGFCJGL_02831 and BOGFCJGL_02832 and BOGFCJGL_02834 and BOGFCJGL_02835) | -
__Ecoli_panGEMs__AGMt2pp: GlcNAc-anhMurNAc transport in via proton symport (periplasm) | N-Acetyl-D-glucosamine(anhydrous)N-Acetylmuramic acid [periplasm] + hydron [periplasm] → N-Acetyl-D-glucosamine(anhydrous)N-Acetylmuramic acid [cytosol] + hydron [cytosol] | several | - | BOGFCJGL_04668 | -
__Ecoli_panGEMs__AGM4PCPpp: N-Acetyl-D-glucosamine(anhydrous)N-Acetylmuramyl-tetrapeptide L,D-carboxypeptidase (periplasmic) | N-Acetyl-D-glucosamine(anhydrous)N-Acetylmuramyl-tetrapeptide + H2O → N-Acetyl-D-glucosamine(anhydrous)N-Acetylmuramyl-tripeptide + D-alanine | periplasm | - | BOGFCJGL_01715 | -
__Ecoli_panGEMs__AGM3Pt2pp: GlcNAc-anhMurNAc tripeptide transport in via proton symport (periplasm) | N-Acetyl-D-glucosamine(anhydrous)N-Acetylmuramyl-tripeptide [periplasm] + hydron [periplasm] → N-Acetyl-D-glucosamine(anhydrous)N-Acetylmuramyl-tripeptide [cytosol] + hydron [cytosol] | several | - | BOGFCJGL_04668 | -
__Ecoli_panGEMs__AGM3PApp: N-Acetyl-D-glucosamine(anhydrous)N-Acetylmuramyl-tripeptide amidase (periplasm) | N-Acetyl-D-glucosamine(anhydrous)N-Acetylmuramyl-tripeptide + H2O → L-alanine-D-glutamate-meso-2,6-diaminoheptanedioate + N-Acetyl-D-glucosamine(anhydrous)N-Acetylmuramic acid | periplasm | - | BOGFCJGL_03935 or BOGFCJGL_01433 or BOGFCJGL_01040 or BOGFCJGL_05100 | -
__Ecoli_panGEMs__MDDEP1pp: Murein D,D-endopeptidase (murein4px4p) (periplasm) | Two disacharide linked murein units, tetrapeptide corsslinked tetrapeptide (A2pm->D-ala) (middle of chain) + H2O → Two linked disacharide tetrapeptide murein units (uncrosslinked, middle of chain) | periplasm | - | BOGFCJGL_00531 or BOGFCJGL_01521 or BOGFCJGL_01756 or BOGFCJGL_02271 or BOGFCJGL_02065 or BOGFCJGL_01715 or BOGFCJGL_04608 | -
__Ecoli_panGEMs__MLTGY1pp: Murein lytic transglycosylase (murein4p4p) (periplasm) | Two linked disacharide tetrapeptide murein units (uncrosslinked, middle of chain) → 2 N-Acetyl-D-glucosamine(anhydrous)N-Acetylmuramyl-tetrapeptide | periplasm | - | BOGFCJGL_00880 or BOGFCJGL_04149 or BOGFCJGL_01042 or BOGFCJGL_01157 or BOGFCJGL_02890 or BOGFCJGL_01296 or BOGFCJGL_04368 or BOGFCJGL_02961 | -
__Ecoli_panGEMs__MDDEP2pp: Murein D,D-endopeptidase (murein3px4p) (periplasm) | Two disacharide linked murein units, tripeptide crosslinked tetrapeptide (A2pm->D-ala) (middle of chain) + H2O → Two linked disacharide tetrapeptide and tripeptide murein units (uncrosslinked, middle of chain) | periplasm | - | BOGFCJGL_00531 or BOGFCJGL_01521 or BOGFCJGL_01756 or BOGFCJGL_02271 or BOGFCJGL_02065 or BOGFCJGL_01715 or BOGFCJGL_04608 | -
__Ecoli_panGEMs__MLTGY2pp: Murein lytic transglycosylase (murein4p3p) (periplasm) | Two linked disacharide tetrapeptide and tripeptide murein units (uncrosslinked, middle of chain) → N-Acetyl-D-glucosamine(anhydrous)N-Acetylmuramyl-tripeptide + N-Acetyl-D-glucosamine(anhydrous)N-Acetylmuramyl-tetrapeptide | periplasm | - | BOGFCJGL_00880 or BOGFCJGL_04149 or BOGFCJGL_01042 or BOGFCJGL_01157 or BOGFCJGL_02890 or BOGFCJGL_01296 or BOGFCJGL_04368 or BOGFCJGL_02961 | -
__Ecoli_panGEMs__MLDEP1pp: Murein L,D-endopeptidase (murein3px3p) (periplasm) | Two disacharide linked murein units, tripeptide crosslinked tripeptide (A2pm->A2pm) (middle of chain) + H2O → Two linked disacharide tripeptide murein units (uncrosslinked, middle of chain) | periplasm | - | BOGFCJGL_01521 | -
__Ecoli_panGEMs__MLTGY3pp: Murein lytic transglycosylase (murein3p3p) (periplasm) | Two linked disacharide tripeptide murein units (uncrosslinked, middle of chain) → 2 N-Acetyl-D-glucosamine(anhydrous)N-Acetylmuramyl-tripeptide | periplasm | - | BOGFCJGL_04149 or BOGFCJGL_01042 or BOGFCJGL_01157 or BOGFCJGL_02890 or BOGFCJGL_00880 or BOGFCJGL_01296 or BOGFCJGL_04368 or BOGFCJGL_02961 | -
__Ecoli_panGEMs__MLDEP2pp: Murein L,D-endopeptidase (murein5px3p) (periplasm) | Two disacharide linked murein units, pentapeptide corsslinked tripeptide (A2pm->A2pm) (middle of chain) + H2O → Two linked disacharide pentapeptide and tripeptide murein units (uncrosslinked, middle of chain) | periplasm | - | BOGFCJGL_01521 | -

Genes: BOGFCJGL_02939, BOGFCJGL_02663, BOGFCJGL_02664, BOGFCJGL_04265, BOGFCJGL_02891, BOGFCJGL_02833, BOGFCJGL_02831, BOGFCJGL_02834, BOGFCJGL_02659, BOGFCJGL_02832, BOGFCJGL_01713, BOGFCJGL_01710, BOGFCJGL_01712, BOGFCJGL_01711, BOGFCJGL_02835, BOGFCJGL_04668, BOGFCJGL_04429, BOGFCJGL_01040, BOGFCJGL_03935, BOGFCJGL_01433, BOGFCJGL_05100, BOGFCJGL_01715, BOGFCJGL_02287, BOGFCJGL_02951, BOGFCJGL_02461, BOGFCJGL_04149, BOGFCJGL_01042, BOGFCJGL_01157, BOGFCJGL_02890, BOGFCJGL_00880, BOGFCJGL_01296, BOGFCJGL_04368, BOGFCJGL_02961, BOGFCJGL_00531, BOGFCJGL_01521, BOGFCJGL_01756, BOGFCJGL_04608, BOGFCJGL_02271, BOGFCJGL_02065, BOGFCJGL_03997